Folate biosynthesis in Streptomyces bingchenggensis BCW-1
Subsystem of KBase model GCF_000092385.1, a genome-scale metabolic model of Streptomyces bingchenggensis BCW-1. It holds 13 reactions and 13 genes.
The model file names no subsystems; reactions are grouped by the subsystem or pathway that their identifiers have in BiGG, VMH, KEGG or MetaCyc, so a group may be only a fragment of its pathway.

- L-Glutamine + Chorismate ⇌ L-Glutamate + ADC in the cytosol. chorismate:L-glutamine aminotransferase (EC 2.6.1.85), encoded by (SBI_RS07830 and SBI_RS26510) or (SBI_RS07830 and SBI_RS11765).
- ATP + L-Glutamate + Dihydropteroate → ADP + Phosphate + H+ + Dihydrofolate in the cytosol. 7,8-dihydropteroate:L-glutamate ligase (ADP-forming) (EC 6.3.2.12, 6.3.2.17), encoded by SBI_RS34985.
- ATP + L-Glutamate + Tetrahydrofolate → ADP + Phosphate + H+ + THF-L-glutamate in the cytosol. Tetrahydrofolate:L-glutamate gamma-ligase (ADP-forming) (EC 6.3.2.17), encoded by SBI_RS34985.
- ADC → Pyruvate + H+ + ABEE in the cytosol. 4-amino-4-deoxychorismate pyruvate-lyase (EC 4.1.3.38), encoded by SBI_RS11760 and SBI_RS07850.
- ABEE + 2-Amino-4-hydroxy-6-hydroxymethyl-7-8-dihydropteridinediphosphate → PPi + H+ + Dihydropteroate in the cytosol. 2-amino-4-hydroxy-6-hydroxymethyl-7,8-dihydropteridine-diphosphate:4-aminobenzoate 2-amino-4-hydroxydihydropteridine-6-methenyltransferase (EC 2.5.1.15), encoded by SBI_RS29100.
- ABEE + 6-hydroxymethyl dihydropterin ⇌ H2O + Dihydropteroate in the cytosol. 2-amino-4-hydroxy-6-hydroxymethyl-7,8-dihydropteridine:4-aminobenzoate 2-amino-4-hydroxydihydropteridine-6-methenyltransferase (EC 2.5.1.15), encoded by SBI_RS29100.
- H2O + GTP → Formamidopyrimidine nucleoside triphosphate in the cytosol. GTP 8,9-hydrolase (EC 3.5.4.16), encoded by SBI_RS29075 and SBI_RS08815.
- H2O + Formamidopyrimidine nucleoside triphosphate ⇌ Formate + H+ + 2,5-Diaminopyrimidine nucleoside triphosphate in the cytosol. formamidopyrimidine nucleoside triphosphate amidohydrolase (EC 3.5.4.16), encoded by SBI_RS29075 and SBI_RS08815.
- 2,5-Diaminopyrimidine nucleoside triphosphate ⇌ 2,5-Diamino-6-(5'-triphosphoryl-3',4'-trihydroxy-2'-oxopentyl)- amino-4-oxopyrimidine in the cytosol. 2,5-Diaminopyrimidine nucleoside triphosphate mutase (EC 3.5.4.16), encoded by SBI_RS29075 and SBI_RS08815.
- 2,5-Diamino-6-(5'-triphosphoryl-3',4'-trihydroxy-2'-oxopentyl)- amino-4-oxopyrimidine → H2O + 7,8-Dihydroneopterin 3'-triphosphate in the cytosol. 2-Amino-4-hydroxy-6-(erythro-1,2,3-trihydroxypropyl) dihydropteridine triphosphate hydrolase (EC 3.5.4.16), encoded by SBI_RS29075 and SBI_RS08815.
- 3 H2O + 7,8-Dihydroneopterin 3'-triphosphate → 3 Phosphate + 3 H+ + Dihydroneopterin in the cytosol. 2-Amino-4-hydroxy-6-(erythro-1,2,3-trihydroxypropyl) dihydropteridine triphosphate phosphohydrolase (alkaline optimum) (EC 3.1.3.1), encoded by SBI_RS34125 and SBI_RS00580.
- Dihydroneopterin ⇌ Glycolaldehyde + 6-hydroxymethyl dihydropterin in the cytosol. 2-amino-4-hydroxy-6-(D-erythro-1,2,3-trihydroxypropyl)-7,8-dihydropteridine glycolaldehyde-lyase (EC 4.1.2.25), encoded by SBI_RS29090.
- ATP + 6-hydroxymethyl dihydropterin ⇌ AMP + H+ + 2-Amino-4-hydroxy-6-hydroxymethyl-7-8-dihydropteridinediphosphate in the cytosol. ATP:2-amino-4-hydroxy-6-hydroxymethyl-7,8-dihydropteridine 6'-pyrophosphotransferase (EC 2.7.6.3), encoded by SBI_RS29085.